One subsystem of MCF-7 (SysBioChalmers/EnzymeConstrained_humanModels), a genome-scale metabolic model of Homo sapiens: 6 reactions and 6 genes.

1. (No1)
   H+ [cytosol] + L-xylulose [cytosol] + NADPH [cytosol] + 0.000185185 prot_Q7Z4W1 [extracellular] -> NADP+ [cytosol] + xylitol [cytosol]
   Genes: DCXR

2. (arm)
   NAD+ + xylitol -> pmet_HMR_4591  (cytosol)
   Genes: PECR or MECR

3. (No1)
   ATP [cytosol] + D-ribulose [cytosol] + 2.83447e-05 prot_Q9H477 [extracellular] -> ADP [cytosol] + ribulose-5-phosphate [cytosol]
   Genes: RBKS

4. (No1)
   H2O [cytosol] + UDP-glucuronate [cytosol] + 0.000164366 prot_Q8NBZ7 [extracellular] -> glucuronate [cytosol] + UDP [cytosol]
   Genes: UXS1

5. (No1)
   ADP [cytosol] + D-xylulose-5-phosphate [cytosol] + 7.93651e-06 prot_O75191 [extracellular] -> ATP [cytosol] + D-xylulose [cytosol]
   Genes: XYLB

6. (reversible) (No1)
   ATP [cytosol] + D-xylulose [cytosol] + 7.93651e-06 prot_O75191 [extracellular] -> ADP [cytosol] + D-xylulose-5-phosphate [cytosol]
   Genes: XYLB

Genes: DCXR, PECR, MECR, XYLB, RBKS, UXS1

Subsystem: Pentose and glucuronate interconversions